One subsystem of AGORA2 Bacillus cereus BMG1 7, a genome-scale metabolic model of Bacillus cereus BMG1 7, version 2.01: 36 reactions and 65 genes.

1. 6-phospho-beta-glucosidase, EC 3.2.1.86
   H2O + Salicin 6-phosphate -> 2-(Hydroxymethyl)phenol + D-Glucose 6-phosphate  (cytosol)
   Genes: WP_000145762.1 or IES_RS14695 or IES_RS25645
   MetaNetX MNXR68225

2. alpha-D-Glucose 6-phosphate ketol-isomerase, EC 5.3.1.9
   D-Glucose 6-phosphate <-> beta-D-glucose 6-phosphate  (cytosol)
   Genes: IES_RS01635 or WP_000103658.1
   MetaNetX MNXR69084

3. beta-D-Glucose 6-phosphate ketol-isomerase, EC 5.3.1.9
   beta-D-glucose 6-phosphate <-> D-Fructose 6-phosphate  (cytosol)
   Genes: WP_000103658.1 or IES_RS01635
   MetaNetX MNXR82946

4. Phosphofructokinase, EC 2.7.1.11
   ATP + D-Fructose 6-phosphate -> ADP + D-Fructose 1,6-bisphosphate + H+  (cytosol)
   Genes: 1053196.3.633_22.peg
   MetaNetX MNXR102507

5. Fructose-Bisphosphate Aldolase, EC 4.1.2.13
   D-Fructose 1,6-bisphosphate <-> Dihydroxyacetone phosphate + Glyceraldehyde 3-phosphate  (cytosol)
   Genes: 1053196.3.3650_5.peg
   Rhea 14732; KEGG R01068; MetaNetX MNXR99459

6. Triose-Phosphate Isomerase, EC 5.3.1.1
   Dihydroxyacetone phosphate <-> Glyceraldehyde 3-phosphate  (cytosol)
   Genes: 1053196.3.53_45.peg
   KEGG R01015; MetaNetX MNXR104918

7. glyceraldehyde-3-phosphate dehydrogenase (NADP+) irreversible
   Glyceraldehyde 3-phosphate + H2O + NADP+ -> 3-Phospho-D-glycerate + 2 H+ + NADPH  (cytosol)
   Genes: IES_RS06105 or IES_RS26660

8. Phosphoglycerate Kinase, EC 2.7.2.3
   3-Phospho-D-glycerate + ATP <-> 3-Phospho-D-glyceroyl phosphate + ADP  (cytosol)
   Genes: 1053196.3.52_30.peg
   Rhea 14804; KEGG R01512; MetaNetX MNXR102538

9. Diphosphoglyceromutase, EC 5.4.2.4
   3-Phospho-D-glyceroyl phosphate <-> 2,3-bisphosphonato-D-glycerate(5-) + H+  (cytosol)
   Genes: IES_RS04855
   MetaNetX MNXR97765

10. Glyceraldehyde-3-Phosphate Dehydrogenase, EC 1.2.1.12, 1.2.1.59
   Glyceraldehyde 3-phosphate + NAD+ + phosphate <-> 3-Phospho-D-glyceroyl phosphate + H+ + NADH  (cytosol)
   Rhea 10303; KEGG R01061; MetaNetX MNXR100040

11. D-Glyceraldehyde-3-phosphate:NADP+ oxidoreductase(phosphorylating), EC 1.2.1.13, 1.2.1.59
   Glyceraldehyde 3-phosphate + NADP+ + phosphate <-> 3-Phospho-D-glyceroyl phosphate + H+ + NADPH  (cytosol)
   Genes: 1053196.3.1202_12.peg or 1053196.3.3986_12.peg or 1053196.3.650_15.peg
   MetaNetX MNXR50925

12. Phosphoglycerate Mutase, EC 5.4.2.1, 5.4.2.11, 5.4.2.12
   D-Glycerate 2-phosphate <-> 3-Phospho-D-glycerate  (cytosol)
   Genes: 1053196.3.4382_33.peg or 1053196.3.54_34.peg
   Rhea 15904; KEGG R01518; MetaNetX MNXR102547

13. Fructose-Bisphosphatase, EC 3.1.3.11
   D-Fructose 1,6-bisphosphate + H2O -> D-Fructose 6-phosphate + phosphate  (cytosol)
   Genes: 1053196.3.193_10.peg or 1053196.3.3652_10.peg
   MetaNetX MNXR99465

14. Glucose-6-Phosphate Isomerase, EC 5.3.1.9
   D-Glucose 6-phosphate <-> D-Fructose 6-phosphate  (cytosol)
   Genes: 1053196.3.331_27.peg
   MetaNetX MNXR102535

15. Phosphoglucomutase, EC 5.4.2.2, 5.4.2.5, 5.4.2.8
   D-Glucose 1-phosphate <-> D-Glucose 6-phosphate  (cytosol)
   Genes: WP_001104221.1
   KEGG R08639; MetaNetX MNXR102548

16. Salicin 6 phosphate glucohydrolase, EC 3.2.1.86
   H2O + Salicin 6-phosphate -> 2-(Hydroxymethyl)phenol + beta-D-glucose 6-phosphate  (cytosol)
   Genes: (WP_000145762.1 or IES_RS14695 or IES_RS25645) or (WP_000145762.1 or IES_RS25645 or IES_RS14695)
   MetaNetX MNXR54928

17. Arbutin 6-phosphate glucohydrolase, EC 3.2.1.86
   Arbutin 6-phosphate + H2O -> D-Glucose 6-phosphate + Hydroquinone  (cytosol)
   Genes: WP_000145762.1 or IES_RS14695 or IES_RS25645
   MetaNetX MNXR80352

18. Arbutin 6-phosphate glucohydrolase, EC 3.2.1.86
   Arbutin 6-phosphate + H2O -> beta-D-glucose 6-phosphate + Hydroquinone  (cytosol)
   Genes: (IES_RS14695 or IES_RS25645 or WP_000145762.1) or (WP_000145762.1 or IES_RS25645 or IES_RS14695)
   MetaNetX MNXR79708

19. alcohol dehydrogenase (ethanol), EC 1.1.1.1, 1.1.1.71
   Ethanol + NAD+ <-> Acetaldehyde + H+ + NADH  (cytosol)
   Genes: (WP_001158668.1 or IES_RS31450 or WP_000644549.1 or WP_000901744.1 or IES_RS29520 or IES_RS04330 or WP_000645260.1) or (WP_000645260.1 or WP_000901744.1 or IES_RS04330 or IES_RS29520 or WP_000644549.1 or IES_RS31450 or WP_001158668.1)
   Rhea 25293; KEGG R00754; MetaNetX MNXR95725

20. Aldehyde Dehydrogenase (Acetaldehyde, NAD), EC 1.2.1.3, 1.2.1.5
   Acetaldehyde + H2O + NAD+ -> Acetate + 2 H+ + NADH  (cytosol)
   Genes: WP_000028382.1 or IES_RS19295 or IES_RS08565 or WP_000716458.1
   Rhea 25297; KEGG R00710; MetaNetX MNXR95749

21. Acetyl Coenzyme A Synthetase, EC 6.2.1.1
   Acetate + ATP + CoA -> Acetyl-CoA + AMP + Diphosphate  (cytosol)
   Genes: IES_RS02900
   Rhea 23179; KEGG R00235; MetaNetX MNXR95413

22. pyruvate dehydrogenase (dihydrolipoamide) reversible, EC 2.3.1.12
   S-Acetyldihydrolipoamide + CoA <-> Acetyl-CoA + dihydrolipoamide  (cytosol)
   Genes: IES_RS06460 or IES_RS21410
   MetaNetX MNXR55828

23. pyruvate dehydrogenase (dihydrolipoamide dehydrogenase), EC 1.8.1.4
   dihydrolipoamide + NAD+ -> H+ + lipoamide + NADH  (cytosol)
   Genes: IES_RS05395 or IES_RS06465 or IES_RS21405
   MetaNetX MNXR55548

24. Thiamin diphosphate carboxylase
   Acetaldehyde + Thiamine diphosphate <-> Hydroxy ethyl Thiamin diphosphate  (cytosol)
   Genes: IES_RS28565 or IES_RS28565
   MetaNetX MNXR73687

25. aldehyde dehydrogenase D glyceraldehyde NAD
   D-Glyceraldehyde + H2O + NAD+ -> D-glycerate + 2 H+ + NADH  (cytosol)
   Genes: IES_RS08565 or IES_RS19295 or WP_000028382.1 or WP_000716458.1

26. 6-phospho-beta-glucosidase, EC 3.2.1.86
   6-Phospho-beta-D-glucosyl-(1,4)-D-glucose + H2O -> D-Glucose 6-phosphate + D-glucose  (cytosol)
   Genes: (IES_RS25645 or IES_RS14695 or WP_000145762.1) or (WP_000145762.1 or IES_RS25645 or IES_RS14695)
   MetaNetX MNXR93692

27. Hexokinase (D-Glucose:ATP), EC 2.7.1.1, 2.7.1.2
   ATP + D-glucose -> ADP + D-Glucose 6-phosphate + H+  (cytosol)
   Genes: WP_000391701.1 or IES_RS04875
   Rhea 17828; KEGG R00299; MetaNetX MNXR100612

28. Enolase, EC 4.2.1.11
   D-Glycerate 2-phosphate <-> H2O + Phosphoenolpyruvate  (cytosol)
   Genes: 1053196.3.55_3.peg
   Rhea 10167; KEGG R00658; MetaNetX MNXR97932

29. Pyruvate Kinase, EC 2.7.1.40
   ADP + H+ + Phosphoenolpyruvate -> ATP + Pyruvate  (cytosol)
   Genes: 1053196.3.1936_36.peg or 1053196.3.634_36.peg
   Rhea 18160; KEGG R00200; MetaNetX MNXR103371

30. L-Lactate Dehydrogenase, EC 1.1.1.27
   L-lactate + NAD+ <-> H+ + NADH + Pyruvate  (cytosol)
   Genes: (WP_000715351.1 or WP_000715321.1 or WP_000820650.1 or IES_RS00785 or IES_RS01785 or IES_RS16460) or (IES_RS16460 or IES_RS01785 or IES_RS00785 or WP_000820650.1 or WP_000715351.1 or WP_000715321.1)
   Rhea 23447; KEGG R00703; MetaNetX MNXR101040

31. phosphoenolpyruvate synthase, EC 2.7.9.2
   ATP + H2O + Pyruvate -> AMP + 2 H+ + Phosphoenolpyruvate + phosphate  (cytosol)
   Genes: IES_RS23070 or WP_000094215.1
   MetaNetX MNXR4414

32. fructose-1-phosphate kinase, EC 2.7.1.56
   ATP + D-Fructose 1-phosphate -> ADP + D-Fructose 1,6-bisphosphate + H+  (cytosol)
   Genes: (IES_RS07720 or WP_000640829.1) and unknown gene
   MetaNetX MNXR2301

33. glucose-1-phosphate adenylyltransferase, EC 2.7.7.27
   ATP + D-Glucose 1-phosphate + H+ -> ADP alpha-D-glucoside(2-) + Diphosphate  (cytosol)
   Genes: (WP_000057606.1 or WP_000504161.1 or IES_RS01800) and IES_RS01805
   MetaNetX MNXR33815

34. ATPD-glucose 6-phosphotransferase, EC 2.7.1.1
   ATP + beta D-glucose -> ADP + beta-D-glucose 6-phosphate + H+  (cytosol)
   Genes: IES_RS04875 or WP_000391701.1
   MetaNetX MNXR5673

35. 3-Phospho-D-erythronate hydro-lyase
   3-Phospho-D-erythronate <-> H2O + Phosphoenol-4-deoxy-3-tetrulosonate  (cytosol)
   Genes: IES_RS01895 or WP_000403265.1

36. Phosphofructokinase, EC 2.7.1.11
   ATP + D-Tagatose 6-phosphate -> ADP + H+ + D-Tagatose 1,6-biphosphate  (cytosol)
   Genes: (unknown gene and (IES_RS07720 or WP_000640829.1)) or IES_RS03230 or (IES_RS24115 or IES_RS24110 or WP_000148218.1) or WP_002101614.1
   MetaNetX MNXR4173

Genes: WP_000145762.1, IES_RS14695, IES_RS25645, IES_RS02900, WP_001158668.1, IES_RS31450, WP_000644549.1, WP_000901744.1, IES_RS29520, IES_RS04330, WP_000645260.1, WP_000028382.1, IES_RS19295, IES_RS08565, WP_000716458.1, IES_RS04855, IES_RS06105, IES_RS26660, 1053196.3.55_3.peg, 1053196.3.3650_5.peg, 1053196.3.193_10.peg, 1053196.3.3652_10.peg, IES_RS07720, WP_000640829.1, IES_RS01635, WP_000103658.1, 1053196.3.1202_12.peg, 1053196.3.3986_12.peg, 1053196.3.650_15.peg, WP_000057606.1, WP_000504161.1, IES_RS01800, IES_RS01805, WP_000391701.1, IES_RS04875, WP_000715351.1, WP_000715321.1, WP_000820650.1, IES_RS00785, IES_RS01785, IES_RS16460, IES_RS06460, IES_RS21410, IES_RS05395, IES_RS06465, IES_RS21405, IES_RS01895, WP_000403265.1, 1053196.3.633_22.peg, IES_RS03230, IES_RS24115, IES_RS24110, WP_000148218.1, WP_002101614.1, 1053196.3.331_27.peg, 1053196.3.52_30.peg, 1053196.3.4382_33.peg, 1053196.3.54_34.peg, WP_001104221.1, IES_RS23070, WP_000094215.1, 1053196.3.1936_36.peg, 1053196.3.634_36.peg, IES_RS28565, 1053196.3.53_45.peg

Subsystem: Glycolysis/gluconeogenesis